Organism: Mus musculus
Category: Metabolic
Propagated by homology from PW042514

## Description
A triglyceride (TG, triacylglycerol, TAG, or triacylglyceride) is an ester derived from glycerol and three fatty acids. Triglycerides are the main constituents of body fat in humans and other animals, as well as vegetable fat. They are also present in the blood to enable the bidirectional transference of adipose fat and blood glucose from the liver, and are a major component of human skin oils (Wikipedia). De novo biosynthesis of triglycerides is also known as the phosphatidic acid pathway, and it is mainly associated with the liver and adipose tissue. All membrane-localized enzymes are coloured dark green in the image. First, dihydroxyacetone phosphate (or glycerone phosphate) from glycolysis is used by the cytosolic enzyme glycerol-3-phosphate dehydrogenase [NAD(+)] to synthesize sn-glycerol 3-phosphate. Second, the mitochondrial outer membrane enzyme glycerol-3-phosphate acyltransferase esterifies an acyl-group to the sn-1 position of sn-glycerol 3-phosphate to form 1-acyl-sn-glycerol 3-phosphate (lysophosphatidic acid or LPA). The next three steps are localized to the endoplasmic reticulum membrane. The enzyme 1-acyl-sn-glycerol-3-phosphate acyltransferase converts LPA into phosphatidic acid (1,2-diacyl-sn-glycerol 3-phosphate) by esterifying an acyl-group to the sn-2 position of the glycerol backbone. Next, magnesium-dependent phosphatidate phosphatase catalyzes the conversion of phosphatidic acid into diacylglycerol. Last, the enzyme diacylglycerol O-acyltransferase synthesizes triacylglycerol from diacylglycerol and a fatty acyl-CoA.

## Proteins
Diacylglycerol O-acyltransferase 1 (Dgat1, Q9Z2A7); Glycerol-3-phosphate acyltransferase 1, mitochondrial (Gpam, Q61586); Phosphatidate phosphatase LPIN1 (Lpin1, Q91ZP3); 1-acyl-sn-glycerol-3-phosphate acyltransferase beta (Agpat2, Q8K3K7); Glycerol-3-phosphate dehydrogenase [NAD(+)], cytoplasmic (Gpd1, P13707)

## Metabolites
Coenzyme A; DG(i-22:0/12:0/0:0); Dihydroxyacetone phosphate; Glycerol 3-phosphate; Hydrogen Ion; Isodocosanoyl-CoA; LPA(i-22:0/0:0); Lauroyl-CoA; NAD; NADH; PA(i-22:0/12:0); Phosphate; TG(i-22:0/12:0/13:0); Tridecanoyl-CoA; Water

## Steps
1. NADH + Dihydroxyacetone phosphate + Hydrogen Ion => NAD + Glycerol 3-phosphate; catalysed by Glycerol-3-phosphate dehydrogenase [NAD(+)], cytoplasmic (Gpd1)
2. Isodocosanoyl-CoA + Glycerol 3-phosphate => Coenzyme A + LPA(i-22:0/0:0); catalysed by Glycerol-3-phosphate acyltransferase 1, mitochondrial (Gpam)
3. Transport: LPA(i-22:0/0:0) [Mitochondrial Outer Membrane] => LPA(i-22:0/0:0) [Endoplasmic Reticulum Membrane]
4. LPA(i-22:0/0:0) + Lauroyl-CoA => Coenzyme A + PA(i-22:0/12:0); catalysed by 1-acyl-sn-glycerol-3-phosphate acyltransferase beta (Agpat2)
5. Water + PA(i-22:0/12:0) => DG(i-22:0/12:0/0:0) + Phosphate; catalysed by Phosphatidate phosphatase LPIN1 (Lpin1)
6. Tridecanoyl-CoA + DG(i-22:0/12:0/0:0) => Coenzyme A + TG(i-22:0/12:0/13:0); catalysed by Diacylglycerol O-acyltransferase 1 (Dgat1)

## Linked pathways
Glycolysis via Dihydroxyacetone phosphate

## References
PMID 8944226

Pathway: De Novo Triacylglycerol Biosynthesis TG(i-22:0/12:0/13:0) (SMP0104181, PW105221)